# Carbon fixation in photosynthetic organisms - Bacillus cereus 03BB102
KEGG pathway bcx00710
Organism: Bacillus cereus 03BB102 (Prokaryotes > Bacteria > Bacilli > Bacillus)
Projected from a reference pathway through KEGG orthologs, so not all of it need apply to this organism.
Class: Metabolism > Energy metabolism

[Reductive pentose phosphate cycle (Calvin cycle) (module M00165, partly present)]
(1) CO2 + D-Ribulose 1,5-bisphosphate => 3-Phospho-D-glycerate. Reaction R00024. No gene is listed for this step.
(2) 3-Phospho-D-glycerate => 3-Phospho-D-glyceroyl phosphate. ATP + 3-Phospho-D-glycerate <=> ADP + 3-Phospho-D-glyceroyl phosphate (R01512, EC 2.7.2.3). Catalysed by phosphoglycerate kinase: pgk (BCA_5249).
(3) 3-Phospho-D-glyceroyl phosphate => D-Glyceraldehyde 3-phosphate. D-Glyceraldehyde 3-phosphate + Orthophosphate + NAD+ <=> 3-Phospho-D-glyceroyl phosphate + NADH + H+ (R01061, EC 1.2.1.12, 1.2.1.59). Catalysed by glyceraldehyde 3-phosphate dehydrogenase (phosphorylating): gap2 (BCA_5250); glyceraldehyde-3-phosphate dehydrogenase (NAD(P)+) (phosphorylating): gap1 (BCA_4693). Alternatively: D-Glyceraldehyde 3-phosphate + Orthophosphate + NADP+ <=> 3-Phospho-D-glyceroyl phosphate + NADPH + H+ (R01063, EC 1.2.1.59). Catalysed by glyceraldehyde-3-phosphate dehydrogenase (NAD(P)+) (phosphorylating): gap1.
(4) D-Glyceraldehyde 3-phosphate <=> Glycerone phosphate (R01015, EC 5.3.1.1). Catalysed by triosephosphate isomerase (TIM): tpi (BCA_5248).
(5) D-Glyceraldehyde 3-phosphate + Glycerone phosphate => D-Fructose 1,6-bisphosphate. D-Fructose 1,6-bisphosphate <=> Glycerone phosphate + D-Glyceraldehyde 3-phosphate (R01068, EC 4.1.2.13). Catalysed by fructose-bisphosphate aldolase, class II: fba2 (BCA_5485), fba1 (BCA_2601).
(6) D-Fructose 1,6-bisphosphate => D-Fructose 6-phosphate. D-Fructose 1,6-bisphosphate + H2O <=> D-Fructose 6-phosphate + Orthophosphate (R00762, EC 3.1.3.11). Catalysed by fructose-1,6-bisphosphatase II: fbp2 (BCA_5482), fbp1 (BCA_5094).
(7) D-Fructose 6-phosphate + D-Glyceraldehyde 3-phosphate <=> D-Erythrose 4-phosphate + D-Xylulose 5-phosphate (R01067, EC 2.2.1.1). Catalysed by transketolase: tkt1 (BCA_3468), tkt2 (BCA_3781).
(8) D-Erythrose 4-phosphate + Glycerone phosphate => Sedoheptulose 1,7-bisphosphate. Sedoheptulose 1,7-bisphosphate <=> Glycerone phosphate + D-Erythrose 4-phosphate (R01829, EC 4.1.2.13). Catalysed by fructose-bisphosphate aldolase, class II: fba2, fba1.
(9) From the product of step 7: D-Erythrose 4-phosphate + D-Fructose 6-phosphate => Sedoheptulose 7-phosphate + D-Glyceraldehyde 3-phosphate. Sedoheptulose 7-phosphate + D-Glyceraldehyde 3-phosphate <=> D-Erythrose 4-phosphate + D-Fructose 6-phosphate (R08575, EC 2.2.1.2). Catalysed by transaldolase: BCA_3466, BCA_0708.
(10) From the product of step 8: Sedoheptulose 1,7-bisphosphate => Sedoheptulose 7-phosphate. Reaction R01845. No gene is listed for this step.
(11) Sedoheptulose 7-phosphate + D-Glyceraldehyde 3-phosphate <=> D-Ribose 5-phosphate + D-Xylulose 5-phosphate (R01641, EC 2.2.1.1). Catalysed by transketolase: tkt1, tkt2.
(12) D-Ribose 5-phosphate <=> D-Ribulose 5-phosphate (R01056, EC 5.3.1.6). Catalysed by ribose 5-phosphate isomerase A: rpiA (BCA_2875); ribose 5-phosphate isomerase B: BCA_5465.
(13) From the product of step 11: D-Xylulose 5-phosphate => D-Ribulose 5-phosphate. D-Ribulose 5-phosphate <=> D-Xylulose 5-phosphate (R01529, EC 5.1.3.1). Catalysed by ribulose-phosphate 3-epimerase: rpe (BCA_3960).
(14) D-Ribulose 5-phosphate => D-Ribulose 1,5-bisphosphate. Reaction R01523. No gene is listed for this step.

[Further reactions]
  Oxaloacetate => (S)-Malate. (S)-Malate + NAD+ <=> Oxaloacetate + NADH + H+ (R00342, EC 1.1.1.37). Catalysed by malate dehydrogenase: mdh (BCA_4702).
  Oxaloacetate => Phosphoenolpyruvate. ATP + Oxaloacetate <=> ADP + Phosphoenolpyruvate + CO2 (R00341, EC 4.1.1.49). Catalysed by phosphoenolpyruvate carboxykinase (ATP): pckA (BCA_4894).
